Organism: Mus musculus
Category: Metabolic

## Description
A triglyceride (TG, triacylglycerol, TAG, or triacylglyceride) is an ester derived from glycerol and three fatty acids. Triglycerides are the main constituents of body fat in humans and other animals, as well as vegetable fat. They are also present in the blood to enable the bidirectional transference of adipose fat and blood glucose from the liver, and are a major component of human skin oils (Wikipedia). De novo biosynthesis of triglycerides is also known as the phosphatidic acid pathway, and it is mainly associated with the liver and adipose tissue. All membrane-localized enzymes are coloured dark green in the image. First, dihydroxyacetone phosphate (or glycerone phosphate) from glycolysis is used by the cytosolic enzyme glycerol-3-phosphate dehydrogenase [NAD(+)] to synthesize sn-glycerol 3-phosphate. Second, the mitochondrial outer membrane enzyme glycerol-3-phosphate acyltransferase esterifies an acyl-group to the sn-1 position of sn-glycerol 3-phosphate to form 1-acyl-sn-glycerol 3-phosphate (lysophosphatidic acid or LPA). The next three steps are localized to the endoplasmic reticulum membrane. The enzyme 1-acyl-sn-glycerol-3-phosphate acyltransferase converts LPA into phosphatidic acid (1,2-diacyl-sn-glycerol 3-phosphate) by esterifying an acyl-group to the sn-2 position of the glycerol backbone. Next, magnesium-dependent phosphatidate phosphatase catalyzes the conversion of phosphatidic acid into diacylglycerol. Last, the enzyme diacylglycerol O-acyltransferase synthesizes triacylglycerol from diacylglycerol and a fatty acyl-CoA.

## Proteins
Diacylglycerol O-acyltransferase 1 (Dgat1, Q9Z2A7); Glycerol-3-phosphate acyltransferase 1, mitochondrial (Gpam, Q61586); Phosphatidate phosphatase LPIN1 (Lpin1, Q91ZP3); 1-acyl-sn-glycerol-3-phosphate acyltransferase beta (Agpat2, Q8K3K7); Glycerol-3-phosphate dehydrogenase [NAD(+)], cytoplasmic (Gpd1, P13707)

## Metabolites
Coenzyme A; DG(20:4(8Z,11Z,14Z,17Z)/22:2(13Z,16Z)/0:0); Dihydroxyacetone phosphate; Docosadienoyl-CoA; Eicosatetraenoyl-CoA; Glycerol 3-phosphate; Hydrogen Ion; LPA(20:4(8Z,11Z,14Z,17Z)/0:0); NAD; NADH; Osbondoyl-CoA; PA(20:4(8Z,11Z,14Z,17Z)/22:2(13Z,16Z)); Phosphate; TG(20:4(8Z,11Z,14Z,17Z)/22:2(13Z,16Z)/22:5(4Z,7Z,10Z,13Z,16Z)); Water

## Reactions and transport
1. NADH + Dihydroxyacetone phosphate + Hydrogen Ion => NAD + Glycerol 3-phosphate; catalyst: Glycerol-3-phosphate dehydrogenase [NAD(+)], cytoplasmic (Gpd1)
2. Eicosatetraenoyl-CoA + Glycerol 3-phosphate => Coenzyme A + LPA(20:4(8Z,11Z,14Z,17Z)/0:0); catalyst: Glycerol-3-phosphate acyltransferase 1, mitochondrial (Gpam)
3. Transport: LPA(20:4(8Z,11Z,14Z,17Z)/0:0) [Mitochondrial Outer Membrane] => LPA(20:4(8Z,11Z,14Z,17Z)/0:0) [Endoplasmic Reticulum Membrane]
4. LPA(20:4(8Z,11Z,14Z,17Z)/0:0) + Docosadienoyl-CoA => Coenzyme A + PA(20:4(8Z,11Z,14Z,17Z)/22:2(13Z,16Z)); catalyst: 1-acyl-sn-glycerol-3-phosphate acyltransferase beta (Agpat2)
5. Water + PA(20:4(8Z,11Z,14Z,17Z)/22:2(13Z,16Z)) => Phosphate + DG(20:4(8Z,11Z,14Z,17Z)/22:2(13Z,16Z)/0:0); catalyst: Phosphatidate phosphatase LPIN1 (Lpin1)
6. Osbondoyl-CoA + DG(20:4(8Z,11Z,14Z,17Z)/22:2(13Z,16Z)/0:0) => Coenzyme A + TG(20:4(8Z,11Z,14Z,17Z)/22:2(13Z,16Z)/22:5(4Z,7Z,10Z,13Z,16Z)); catalyst: Diacylglycerol O-acyltransferase 1 (Dgat1)

## Linked pathways
Glycolysis via Dihydroxyacetone phosphate

Pathway: De Novo Triacylglycerol Biosynthesis TG(20:4(8Z,11Z,14Z,17Z)/22:2(13Z,16Z)/22:5(4Z,7Z,10Z,13Z,16Z)) (SMP0068158, PW069168)